One subsystem of SRR9205580.asm1 (Gibbons-Lab/2021_microbiome_course_data), a genome-scale metabolic model of an organism or community that the file does not name: 27 reactions and 6 genes.
The model file names no subsystems; reactions are grouped by the subsystem or pathway that their identifiers have in BiGG, VMH, KEGG or MetaCyc, so a group may be only a fragment of its pathway.

1. Acetyl-CoA C-acetyltransferase, EC 2.3.1.9
   2 Acetyl-CoA ⇌ Acetoacetyl-CoA + Coenzyme A  (cytosol)

2. Acetyl-CoA C-acyltransferase (hexanoyl-CoA) (r), EC 2.3.1.9
   Acetyl-CoA + Hexanoyl-CoA (n-C6:0CoA) ⇌ 3-Oxooctanoyl-CoA + Coenzyme A  (cytosol)

3. Acetyl-CoA C-acyltransferase (tetradecanoyl-CoA) (r), EC 2.3.1.155, 2.3.1.16, 2.3.1.9
   Acetyl-CoA + Tetradecanoyl-CoA (n-C14:0CoA) ⇌ 3-Oxohexadecanoyl-CoA + Coenzyme A  (cytosol)

4. Acetyl-CoA carboxylase, EC 6.4.1.2
   Acetyl-CoA + ATP + Bicarbonate → ADP + H+ + Malonyl CoA + Phosphate  (cytosol)
   Genes: k141_27_22 or k141_27_24

5. Malonyl-CoA-ACP transacylase, EC 2.3.1.-, 2.3.1.0, 2.3.1.39, 2.3.1.85, 2.3.1.86
   Acyl carrier protein + Malonyl CoA ⇌ Coenzyme A + Malonyl-[acyl-carrier protein]  (cytosol)
   Genes: k141_34_219 or k141_39_5 or (k141_34_219 and k141_39_5)

6. Acyl-CoA dehydrogenase (butanoyl-CoA), EC 1.3.3.6, 1.3.8.1, 1.3.8.7, 1.3.99.-, 1.3.99.3
   Butanoyl-CoA + Flavin adenine dinucleotide oxidized → Crotonoyl-CoA + Flavin adenine dinucleotide reduced  (cytosol)

7. 3-hydroxyacyl-CoA dehydratase (3-hydroxybutanoyl-CoA), EC 4.2.1.150, 4.2.1.17, 4.2.1.55
   (S)-3-Hydroxybutanoyl-CoA ⇌ Crotonoyl-CoA + H2O  (cytosol)
   Genes: k141_28_243

8. 3-cis-2-trans-enoyl-CoA isomerase, EC 5.3.3.8
   Tetradecenoyl-CoA (n-C14:1CoA) ⇌ Trans-Tetradec-2-enoyl-CoA  (cytosol)
   Genes: k141_28_243

9. 3-hydroxyacyl-CoA dehydratase (3-hydroxytetradecanoyl-CoA), EC 4.2.1.17, 4.2.1.74
   (S)-3-Hydroxytetradecanoyl-CoA ⇌ H2O + Trans-Tetradec-2-enoyl-CoA  (cytosol)
   Genes: k141_28_243

10. 3-cis-2-trans-enoyl-CoA isomerase, EC 5.3.3.8
   Hexadecenoyl-CoA (n-C16:1CoA) ⇌ Trans-Hexadec-2-enoyl-CoA  (cytosol)
   Genes: k141_28_243

11. 3-hydroxyacyl-CoA dehydratase (3-hydroxyhexadecanoyl-CoA), EC 4.2.1.17, 4.2.1.74
   (S)-3-Hydroxyhexadecanoyl-CoA ⇌ H2O + Trans-Hexadec-2-enoyl-CoA  (cytosol)
   Genes: k141_28_243

12. 3-cis-2-trans-enoyl-CoA isomerase, EC 5.3.3.8
   Octadecenoyl-CoA (n-C18:1CoA) ⇌ Trans-Octadec-2-enoyl-CoA  (cytosol)
   Genes: k141_28_243

13. 3-hydroxyacyl-CoA dehydratase (3-hydroxyoctadecanoyl-CoA), EC 4.2.1.134, 4.2.1.17
   (S)-3-Hydroxyoctadecanoyl-CoA ⇌ H2O + Trans-Octadec-2-enoyl-CoA  (cytosol)
   Genes: k141_28_243

14. 3-hydroxyacyl-CoA dehydratase (3-hydroxyhexanoyl-CoA), EC 4.2.1.17, 4.2.1.74
   (S)-3-Hydroxyhexanoyl-CoA ⇌ H2O + Trans-Hex-2-enoyl-CoA  (cytosol)
   Genes: k141_28_243

15. 3-hydroxyacyl-CoA dehydratase (3-hydroxyoctanoyl-CoA), EC 4.2.1.17, 4.2.1.74
   (S)-3-Hydroxyoctanoyl-CoA ⇌ H2O + Trans-Oct-2-enoyl-CoA  (cytosol)
   Genes: k141_28_243

16. 3-hydroxyacyl-CoA dehydratase (3-hydroxydecanoyl-CoA), EC 4.2.1.17, 4.2.1.74
   (S)-3-Hydroxydecanoyl-CoA ⇌ Trans-Dec-2-enoyl-CoA + H2O  (cytosol)
   Genes: k141_28_243

17. 3-hydroxyacyl-CoA dehydratase (3-hydroxydodecanoyl-CoA), EC 4.2.1.17, 4.2.1.74
   (S)-3-Hydroxydodecanoyl-CoA ⇌ Trans-Dodec-2-enoyl-CoA + H2O  (cytosol)
   Genes: k141_28_243

18. 3-hydroxyacyl-CoA dehydrogenase (acetoacetyl-CoA), EC 1.1.1.35
   (S)-3-Hydroxybutanoyl-CoA + Nicotinamide adenine dinucleotide → Acetoacetyl-CoA + H+ + Nicotinamide adenine dinucleotide - reduced  (cytosol)
   Genes: k141_25_32

19. 3-hydroxyacyl-CoA dehydrogenase (3-oxohexanoyl-CoA), EC 1.1.1.211, 1.1.1.35
   (S)-3-Hydroxyhexanoyl-CoA + Nicotinamide adenine dinucleotide → 3-Oxohexanoyl-CoA + H+ + Nicotinamide adenine dinucleotide - reduced  (cytosol)
   Genes: k141_25_32

20. 3-hydroxyacyl-CoA dehydrogenase (3-oxooctanoyl-CoA), EC 1.1.1.211, 1.1.1.35
   (S)-3-Hydroxyoctanoyl-CoA + Nicotinamide adenine dinucleotide → 3-Oxooctanoyl-CoA + H+ + Nicotinamide adenine dinucleotide - reduced  (cytosol)
   Genes: k141_25_32

21. 3-hydroxyacyl-CoA dehydrogenase (3-oxodecanoyl-CoA), EC 1.1.1.211, 1.1.1.35
   (S)-3-Hydroxydecanoyl-CoA + Nicotinamide adenine dinucleotide → 3-Oxodecanoyl-CoA + H+ + Nicotinamide adenine dinucleotide - reduced  (cytosol)
   Genes: k141_25_32

22. 3-hydroxyacyl-CoA dehydrogenase (3-oxododecanoyl-CoA), EC 1.1.1.211, 1.1.1.35
   (S)-3-Hydroxydodecanoyl-CoA + Nicotinamide adenine dinucleotide → 3-Oxododecanoyl-CoA + H+ + Nicotinamide adenine dinucleotide - reduced  (cytosol)
   Genes: k141_25_32

23. 3-hydroxyacyl-CoA dehydrogenase (3-oxotetradecanoyl-CoA), EC 1.1.1.211, 1.1.1.35
   (S)-3-Hydroxytetradecanoyl-CoA + Nicotinamide adenine dinucleotide → 3-Oxotetradecanoyl-CoA + H+ + Nicotinamide adenine dinucleotide - reduced  (cytosol)
   Genes: k141_25_32

24. 3-hydroxyacyl-CoA dehydrogenase (3-oxohexadecanoyl-CoA), EC 1.1.1.211, 1.1.1.35
   (S)-3-Hydroxyhexadecanoyl-CoA + Nicotinamide adenine dinucleotide → 3-Oxohexadecanoyl-CoA + H+ + Nicotinamide adenine dinucleotide - reduced  (cytosol)
   Genes: k141_25_32

25. Acetyl-CoA C-acyltransferase (3-oxovaleryl-CoA)
   Acetyl-CoA + Propanoyl-CoA ⇌ 3-Ocopentanoyl-CoA + Coenzyme A  (cytosol)

26. 3-hydroxyacyl-CoA dehydrogenase (3-hydroxyacyl-CoA dehydrogenase (3-oxovaleryl-CoA))
   3-Ocopentanoyl-CoA + H+ + Nicotinamide adenine dinucleotide - reduced ⇌ 3-Hydroxypentoyl-CoA + Nicotinamide adenine dinucleotide  (cytosol)
   Genes: k141_25_32

27. 3-hydroxyacyl-CoA dehydratase (3-hydroxypentanoyl-CoA)
   3-Hydroxypentoyl-CoA ⇌ H2O + Pent-2-enoyl-CoA  (cytosol)
   Genes: k141_28_243

Subsystem: Membrane Lipid Metabolism